EMBL GEMs Advenella mimigardefordensis DPN7: ATP-driven transport
Organism: Advenella mimigardefordensis DPN7
3 reactions and 12 genes.
The model file names no subsystems; reactions are grouped by the subsystem or pathway that their identifiers have in BiGG, VMH, KEGG or MetaCyc, so a group may be only a fragment of its pathway.

reaction | equation | compartment | EC | gene rule | PMID
ARGabc: L-arginine transport via ABC system | ATP [cytosol] + H2O [cytosol] + L-Arginine [extracellular space] -> ADP [cytosol] + L-Arginine [cytosol] + H+ [cytosol] + Phosphate [cytosol] | several | 3.6.3.21 | (WP_025371957.1 and WP_025372458.1 and WP_025373466.1) or (WP_025371092.1 and WP_025371093.1 and WP_025371094.1 and WP_025371584.1) | -
LYSabc: L-lysine transport via ABC system | ATP [cytosol] + H2O [cytosol] + L-Lysine [extracellular space] -> ADP [cytosol] + H+ [cytosol] + L-Lysine [cytosol] + Phosphate [cytosol] | several | 3.6.3.21 | WP_025371092.1 and WP_025371093.1 and WP_025371094.1 and WP_025371584.1 | -
THRabc: L-threonine transport via ABC system | ATP [cytosol] + H2O [cytosol] + L-Threonine [extracellular space] -> ADP [cytosol] + H+ [cytosol] + Phosphate [cytosol] + L-Threonine [cytosol] | several | - | WP_025372618.1 and WP_025372625.1 and WP_025372627.1 and WP_025372628.1 and WP_025374246.1 | -